A KEGG organism pathway
Organism: Bacillus cereus FT9 (Prokaryotes > Bacteria > Bacilli > Bacillus)
Derived from the reference map by orthology, which does not show that the pathway is active here.

## Reaction sequence 1 (genes listed for only part of it)
(1) D-Glucose 1-phosphate => UDP-glucose. UTP + D-Glucose 1-phosphate <=> Diphosphate + UDP-glucose (R00289, EC 2.7.7.9). Catalysed by UTP--glucose-1-phosphate uridylyltransferase: BcrFT9_04225, BcrFT9_03927.
(2) UDP-glucose => Amylose. Reaction R00292. No gene is listed for this step.
(3) From the substrate of step 1: D-Glucose 1-phosphate => ADP-glucose. ATP + D-Glucose 1-phosphate <=> Diphosphate + ADP-glucose (R00948, EC 2.7.7.27). Catalysed by glucose-1-phosphate adenylyltransferase: BcrFT9_03874, BcrFT9_03875.
(4) ADP-glucose => Amylose. ADP-glucose + Amylose <=> ADP + Amylose (R02421, EC 2.4.1.21). Catalysed by starch synthase: BcrFT9_03873.
(5) Amylose <=> Starch (R02110, EC 2.4.1.18). Catalysed by 1,4-alpha-glucan branching enzyme: BcrFT9_03876.

## Reaction sequence 2
(1) Starch => D-Glucose 1-phosphate. Starch + Orthophosphate <=> Amylose + D-Glucose 1-phosphate (R02111, EC 2.4.1.1). Catalysed by glycogen phosphorylase: BcrFT9_03872; pullulanase: BcrFT9_03736, BcrFT9_02147.
(2) D-Glucose 1-phosphate <=> D-Glucose 6-phosphate (R08639, EC 5.4.2.2). Catalysed by phosphoglucomutase: BcrFT9_03928.

## Further reactions
  D-Glucose => D-Glucose 6-phosphate. ATP + D-Glucose <=> ADP + D-Glucose 6-phosphate (R00299, EC 2.7.1.2). Catalysed by glucokinase: BcrFT9_01505, BcrFT9_03348.
  D-Glucose 6-phosphate <=> D-Fructose 6-phosphate (R00771, EC 5.3.1.9). Catalysed by glucose-6-phosphate isomerase: BcrFT9_03908.
  alpha,alpha'-Trehalose 6-phosphate => D-Glucose + D-Glucose 6-phosphate. H2O + alpha,alpha'-Trehalose 6-phosphate <=> D-Glucose + D-Glucose 6-phosphate (R00837, EC 3.2.1.93). Catalysed by trehalose-6-phosphate hydrolase: BcrFT9_00590.
  alpha,alpha-Trehalose => alpha,alpha'-Trehalose 6-phosphate. alpha,alpha-Trehalose + Protein N(pi)-phospho-L-histidine <=> alpha,alpha'-Trehalose 6-phosphate + Protein histidine (R02780, EC 2.7.1.201). Catalysed by sugar PTS system EIIA component: BcrFT9_04270; trehalose PTS system EIIBC or EIIBCA component: BcrFT9_00589.
  Cellobiose => 6-Phospho-beta-D-glucosyl-(1,4)-D-glucose. Protein N(pi)-phospho-L-histidine + Cellobiose <=> Protein histidine + 6-Phospho-beta-D-glucosyl-(1,4)-D-glucose (R11172, EC 2.7.1.205). Catalysed by cellobiose PTS system EIIA component: BcrFT9_04166, BcrFT9_00734; cellobiose PTS system EIIB component: BcrFT9_01953, BcrFT9_04168, BcrFT9_04170, BcrFT9_00735; cellobiose PTS system EIIC component: BcrFT9_04169, BcrFT9_01954, BcrFT9_04167, BcrFT9_00736.
  6-Phospho-beta-D-glucosyl-(1,4)-D-glucose => D-Glucose 6-phosphate + D-Glucose. 6-Phospho-beta-D-glucosyl-(1,4)-D-glucose + H2O <=> D-Glucose + D-Glucose 6-phosphate (R00839, EC 3.2.1.86). Catalysed by 6-phospho-beta-glucosidase: BcrFT9_04165.
  Starch <=> Dextrin + Maltose (R02112, EC 3.2.1.133). Catalysed by cyclomaltodextrinase / maltogenic alpha-amylase / neopullulanase: BcrFT9_03125.
  Maltose => D-Glucose. Maltose + H2O <=> 2 D-Glucose (R00028, EC 3.2.1.20). Catalysed by alpha-glucosidase: BcrFT9_00405.
  Maltose => Maltose 6'-phosphate. Protein N(pi)-phospho-L-histidine + Maltose <=> Protein histidine + Maltose 6'-phosphate (R04111, EC 2.7.1.208). Catalysed by sugar PTS system EIIA component: BcrFT9_04270; maltose PTS system EIICB or EIICBA component: BcrFT9_00406.
  Maltose 6'-phosphate => Maltose. Maltose 6'-phosphate + H2O <=> Maltose + Orthophosphate (R10486, EC 3.1.3.90). Catalysed by maltose 6'-phosphate phosphatase: BcrFT9_00407.
  Dextrin => D-Glucose. Dextrin + H2O <=> D-Glucose + Dextrin (R01791, EC 3.2.1.10). Catalysed by oligo-1,6-glucosidase: BcrFT9_03126.
  Cyclomaltodextrin => Maltodextrin. Cyclomaltodextrin + H2O <=> Maltodextrin (R03122, EC 3.2.1.54). Catalysed by cyclomaltodextrinase / maltogenic alpha-amylase / neopullulanase: BcrFT9_03125.
  Maltodextrin => Maltose. Maltodextrin + H2O <=> Maltose (R11262, EC 3.2.1.133). Catalysed by cyclomaltodextrinase / maltogenic alpha-amylase / neopullulanase: BcrFT9_03125.
  Sucrose => D-Glucose + D-Fructose. Sucrose + H2O <=> D-Fructose + D-Glucose (R00801, EC 3.2.1.10, 3.2.1.20). Catalysed by oligo-1,6-glucosidase: BcrFT9_03126; alpha-glucosidase: BcrFT9_00405.
  Isomaltose => D-Glucose. Isomaltose + H2O <=> alpha-D-Glucose + D-Glucose (R01718, EC 3.2.1.10). Catalysed by oligo-1,6-glucosidase: BcrFT9_03126.

## Compounds on the reference map, across all species
UDP-glucose; D-Glucose; D-Fructose 6-phosphate; Sucrose; D-Glucose 6-phosphate; D-Fructose; D-Glucose 1-phosphate; Cellobiose; Maltose; Isomaltose; Starch; Dextran; GDP-glucose; ADP-glucose; CDP-glucose; beta-D-Glucose 1-phosphate; alpha,alpha'-Trehalose 6-phosphate; Amylose; Dextrin; Cellulose; beta-D-Glucoside; 1,3-beta-D-Glucan; Cyclomaltodextrin; alpha,alpha-Trehalose; alpha-D-Glucose 1,6-bisphosphate; Levanbiose; Cellodextrin; Maltodextrin; Sucrose 6'-phosphate; Maltose 6'-phosphate; (2,1-beta-D-Fructosyl)n; 6-Phospho-beta-D-glucosyl-(1,4)-D-glucose; 3-Ketosucrose; Levan; 1-alpha-D-[(1->4)-alpha-D-Glucosyl](n-1)-alpha-D-glucopyranoside; Sucrose 6-phosphate; alpha-Maltose 1-phosphate

The pathway described above: Starch and sucrose metabolism - Bacillus cereus FT9
KEGG pathway bcef00500
Class: Metabolism > Carbohydrate metabolism

## Modules complete in this genome
  Glycogen biosynthesis, glucose-1P => glycogen/starch (M00854)

## Related pathways
  Glycolysis / Gluconeogenesis; Amino sugar and nucleotide sugar metabolism
